One subsystem of Acetobacterium woodii DSM 1030 (klamt-lab/tkivui-metabolic-modeling), a genome-scale metabolic model of Acetobacterium woodii DSM 1030: 6 reactions.
The model file names no subsystems; reactions are grouped by the subsystem or pathway that their identifiers have in BiGG, VMH, KEGG or MetaCyc, so a group may be only a fragment of its pathway.

1. Acetate kinase, EC 2.7.2.15, 2.7.2.1
   Acetate + ATP C10H12N5O13P3 ⇌ Acetyl phosphate + ADP C10H12N5O10P2  (cytosol)
   Rhea 11354, 11355; KEGG R00315; MetaNetX MNXR95269

2. Phosphotransacetylase, EC 2.3.1.8
   Acetyl-CoA + Phosphate ⇌ Acetyl phosphate + CoA  (cytosol)
   Rhea 19521, 19523; KEGG R00230; MetaNetX MNXR103319

3. Alcohol dehydrogenase (ethanol), EC 1.1.1.71, 1.1.1.1
   Ethanol + NAD+ ⇌ Acetaldehyde + H+ + NADH  (cytosol)
   Rhea 25292, 25290; KEGG R00754; MetaNetX MNXR95725

4. Acetaldehyde dehydrogenase (acetylating), EC 1.2.1.10
   Acetaldehyde + CoA + NAD+ ⇌ Acetyl-CoA + H+ + NADH  (cytosol)
   Rhea 23290, 23291; KEGG R00228; MetaNetX MNXR95210

5. Pyruvate-ferredoxin oxidoreductase, EC 1.2.7.-, 1.2.7.1
   CoA + Pyruvate + Oxidized ferredoxin ⇌ Acetyl-CoA + CO2 + H+ + Reduced ferredoxin  (cytosol)

6. D-lactate dehydrogenase, EC 1.1.1.28
   L-Lactate + NAD+ → H+ + NADH + Pyruvate  (cytosol)
   Rhea 16370, 16371; KEGG R00704; MetaNetX MNXR101037 Closed in the default model.

Subsystem: Pyruvate metabolism